# Cardiolipin Biosynthesis CL(10:0/19:0/i-21:0/a-25:0) (SMP0600817)

Organism: Rattus norvegicus
Category: Metabolite Pathway / Metabolic
Propagated by homology from SMP0178956

## Description
Cardiolipin (CL) is an important component of the inner mitochondrial membrane where it constitutes about 20% of the total lipid composition. It is essential for the optimal function of numerous enzymes that are involved in mitochondrial energy metabolism (Wikipedia). Cardiolipin biosynthesis occurs mainly in the mitochondria, but there also exists an alternative synthesis route for CDP-diacylglycerol that takes place in the endoplasmic reticulum. This second route may supplement this pathway. All membrane-localized enzymes are coloured dark green in the image. First, dihydroxyacetone phosphate (or glycerone phosphate) from glycolysis is used by the cytosolic enzyme glycerol-3-phosphate dehydrogenase [NAD(+)] to synthesize sn-glycerol 3-phosphate. Second, the mitochondrial outer membrane enzyme glycerol-3-phosphate acyltransferase esterifies an acyl-group to the sn-1 position of sn-glycerol 3-phosphate to form 1-acyl-sn-glycerol 3-phosphate (lysophosphatidic acid or LPA). Third, the enzyme 1-acyl-sn-glycerol-3-phosphate acyltransferase converts LPA into phosphatidic acid (PA or 1,2-diacyl-sn-glycerol 3-phosphate) by esterifying an acyl-group to the sn-2 position of the glycerol backbone. PA is then transferred to the inner mitochondrial membrane to continue cardiolipin synthesis. Fourth, magnesium-dependent phosphatidate cytidylyltransferase catalyzes the conversion of PA into CDP-diacylglycerol. Fifth, CDP-diacylglycerol--glycerol-3-phosphate 3-phosphatidyltransferase synthesizes phosphatidylglycerophosphate (PGP). Sixth, phosphatidylglycerophosphatase and protein-tyrosine phosphatase dephosphorylates PGP to form phosphatidylglycerol (PG). Last, cardiolipin synthase catalyzes the synthesis of cardiolipin by transferring a phosphatidyl group from a second CDP-diacylglycerol to PG. It requires a divalent metal cation cofactor.

## References
PMID 15057822, PMID 22673903, PMID 15489334, PMID 15632090